L_acidophilus_La_14 (BioSystemsUM/lab_models), a genome-scale metabolic model of an organism or community that the file does not name: subsystems with one or two reactions
The model file names no subsystems; reactions are grouped by the subsystem or pathway that their identifiers have in BiGG, VMH, KEGG or MetaCyc, so a group may be only a fragment of its pathway.

Pantothenate and CoA biosynthesis
- ATP + Pantetheine -> ADP + H+ + Pantetheine 4-phosphate in the cytoplasm. ATP:pantetheine 4'-phosphotransferase (EC 2.7.1.33, 2.7.1.34), encoded by LA14_1670.

Nucleotides
- P1,P4-Bis(5-adenosyl) tetraphosphate + H2O -> AMP + ATP + 2 H+ in the cytoplasm. Ap4A hydrolase, asymmetrically (EC 3.6.1.17, 3.6.1.61), encoded by LA14_0493.
- H2O + 3-Phosphoadenylyl sulfate -> Adenosine 5-phosphosulfate + Phosphate in the cytoplasm. 3'-Phospho-5'-adenylyl sulfate 3'-phosphohydrolase (EC 3.1.3.7), encoded by LA14_0410.

Tyrosine, Tryptophan, and Phenylalanine Metabolism
- 2-Oxoglutarate + L-Phenylalanine <-> L-Glutamate + Phenylpyruvate in the cytoplasm. Phenylalanine transaminase (EC 2.6.1.1, 2.6.1.5, 2.6.1.57), encoded by LA14_1696.
- 2-Oxoglutarate + L-Tyrosine <-> 3-(4-Hydroxyphenyl)pyruvate + L-Glutamate in the cytoplasm. Tyrosine transaminase (EC 2.6.1.1, 2.6.1.5, 2.6.1.57), encoded by LA14_1696.

Alanine, aspartate and glutamate metabolism
- L-Aspartate + H+ -> L-Alanine + CO2 in the cytoplasm. Aspartate 4-decarboxylase (EC 4.1.1.12), encoded by LA14_1696.

Iron uptake and metabolism
- Reduced ferredoxin + NADP+ -> Oxidized ferredoxin + H+ + NADPH in the cytoplasm. Ferredoxin oxidoreductase, encoded by LA14_0435.

Amino sugar and nucleotide sugar metabolism
- D-Glucosamine 6-phosphate + H2O -> Ammonium + Beta-D-Fructose 6-phosphate in the cytoplasm. D-glucosamine-6-phosphate aminohydrolase (ketol isomerizing) (EC 3.5.99.6), encoded by LA14_1938.

Vitamin B6 metabolism
- H2O + O2 + Pyridoxamine -> Ammonium + Hydrogen peroxide + Pyridoxal in the cytoplasm. Pyridoxamine:oxygen oxidoreductase (deaminating) (EC 1.4.3, 1.4.3.5), encoded by LA14_1767.
- O2 + Pyridoxine -> Hydrogen peroxide + Pyridoxal in the cytoplasm. Pyridoxine oxidase (EC 1.1.3.12, 1.4.3.5), encoded by LA14_1767.

UREA CYCLE
- (S)-2-Aminobutanoate + 2-Oxoglutarate <-> 2-Oxobutanoate + L-Glutamate in the cytoplasm. Alanine Transaminase (EC 2.6.1.42), encoded by LA14_1340.

Cysteine and methionine metabolism
- O-Acetyl-L-serine + L-Homocysteine -> Acetate + L-Cystathionine + H+ in the cytoplasm. O-Acetyl-L-serine + L-Homocysteine => L-Cystathionine + Acetate, encoded by LA14_1100.

Other function
- H2O + Penicillin <-> H+ + Penicilloic acid in the cytoplasm. Beta lactamase (EC 3.5.2.6), encoded by LA14_0777 or LA14_1640.

Histidine metabolism
- ATP + Alpha-D-Ribose 5-phosphate -> AMP + H+ + 5-Phospho-alpha-D-ribose 1-diphosphate in the cytoplasm. Phosphoribosylpyrophosphate synthetase (EC 2.7.6.1), encoded by LA14_0132 or LA14_0220.

Membrane bioenergetics
- H+ + Menaquinone 7 + NADH <-> Menaquinol 7 + NAD+ in the cytoplasm. NADH dehydrogenase Menaquinone 7 no proton, encoded by LA14_1611 or LA14_1610.
- 2-Oxobutanoate + H+ + NADH <-> 2 Hydroxybutyrate + NAD+ in the cytoplasm. L lactate dehydrogenase  2 Hydroxybutanoic acid (EC 1.1.1.27), encoded by LA14_1510 or LA14_0931 or LA14_0264.

Porphyrin and chlorophyll metabolism
- ATP + Cob(I)yrinate a,c diamide + H+ -> Adenosyl cobyrinate diamide + Inorganic triphosphate in the cytoplasm. Cob(I)yrinate a,c diamide + ATP => Adenosyl cobyrinate a,c diamide + Triphosphate, encoded by LA14_0037.
- ATP + Cobinamide + H+ -> Adenosyl cobinamide + Inorganic triphosphate in the cytoplasm. ATP + Cobinamide => Triphosphate + Adenosyl cobinamide, encoded by LA14_0037.

NAD Metabolism
- H2O + Nicotinate D-ribonucleotide -> Nicotinate D-ribonucleoside + Phosphate in the cytoplasm. 5'-nucleotidase (EC 3.1.3.-, 3.1.3.5), encoded by LA14_0157 or LA14_0108 or LA14_0970.
- ATP + H+ + NMN <-> NAD+ + Diphosphate in the cytoplasm. Nicotinamide-nucleotide adenylyltransferase (EC 2.7.7.1, 2.7.7.18), encoded by LA14_1524.

Cell Wall/Membrane/Envelope Metabolism
- Acyl phosphate + Glycerol 3-phosphate -> 1 Acyl sn glycerol 3 phosphate L acidophilus + Phosphate in the cytoplasm. Glycerol-3-phosphate acyltransferase, encoded by LA14_0184.
- 1,2-Diacyl-sn-glycerol + ATP -> ADP + H+ + Phosphatidate L acidophilus in the cytoplasm. Diacylglycerol kinase, encoded by LA14_0562.

Citric Acid Cycle
- L-Malate <-> Fumarate + H2O in the cytoplasm. Fumarase (EC 4.2.1.2), encoded by LA14_0928.
- FAD + Succinate <-> FADH2 + Fumarate in the cytoplasm. Succinate dehydrogenase (EC 1.3.5.1), encoded by LA14_0929 or LA14_0068.

Glyoxylate and dicarboxylate metabolism
- Glycolate + O2 -> Glyoxylate + Hydrogen peroxide in the cytoplasm. (S)-2-hydroxy-acid oxidase (EC 1.1.3.15), encoded by LA14_1588.

Amino Acid Metabolism
- (S)-1-Pyrroline-5-carboxylate + H+ + NADPH -> NADP+ + L-Proline in the cytoplasm. Proline oxidase (L-proline, NADP) (EC 1.5.1.2), encoded by LA14_1130.
- LL-2,6-Diaminoheptanedioate + 2-Oxoglutarate <-> L-Glutamate + H2O + H+ + 2,3,4,5-Tetrahydrodipicolinate in the cytoplasm. LL-diaminopimelate aminotransferase (EC 2.6.1.83), encoded by LA14_0955 or LA14_0880.

CoA Catabolism
- ATP + N-Pantothenoylcysteine -> N-((R)-4-Phosphopantothenoyl)-L-cysteine + ADP in the cytoplasm. ATP:pantothenate 4-phosphotransferase Pantothenate and CoA biosynthesis EC:2.7.1.33, encoded by LA14_1670.

Cholesterol metabolism
- Acetoacetyl-CoA + Acetyl-CoA + H2O <-> CoA + H+ + Hydroxymethylglutaryl CoA in the cytoplasm. Hydroxymethylglutaryl CoA synthase (EC 2.3.3.10), encoded by LA14_0657.
- Geranyl diphosphate + Isopentenyl diphosphate -> Farnesyl diphosphate + Diphosphate in the cytoplasm. Geranyltranstransferase (EC 2.5.1.10), encoded by LA14_1328.

Valine, leucine and isoleucine degradation
- Acetyl-CoA + Propanoyl-CoA <-> 2-Methyl-3-acetoacetyl-CoA + CoA in the cytoplasm. 2-Methylacetyl-CoA thiolase (EC 2.3.1.16, 2.3.1.9), encoded by LA14_0655.

Carbon fixation
- Sedoheptulose 1,7-bisphosphate -> Dihydroxyacetone phosphate + D-Erythrose 4-phosphate in the cytoplasm. Sedoheptulose 1,7-bisphosphate D-glyceraldehyde-3-phosphate-lyase (EC 4.1.2, 4.1.2.13), encoded by LA14_1589.

Fructose and mannose metabolism
- D-Fructose 1-phosphate <-> Dihydroxyacetone phosphate + D-Glyceraldehyde in the cytoplasm. D-Fructose 1-phosphate D-glyceraldehyde-3-phosphate-lyase (EC 4.1.2.13), encoded by LA14_1589.
- D-Mannose 6-phosphate <-> Beta-D-Fructose 6-phosphate in the cytoplasm. D-mannose-6-phosphate aldose-ketose-isomerase (EC 5.3.1.8), encoded by LA14_0767.

Cofactor and Prosthetic Group Metabolism
- ATP + GTP -> AMP + Guanosine 3-diphosphate 5-triphosphate + H+ in the cytoplasm. ATP:GTP 3'-diphosphotransferase (EC 2.7.6.5), encoded by LA14_1431 or LA14_0951 or LA14_0676.

Nucleotide Metabolism
- Ammonium + ATP + UTP -> ADP + CTP + 2 H+ + Phosphate in the cytoplasm. CTP synthase  NH3 (EC 6.3.4.2), encoded by LA14_0229.

Amino acid metabolism: Lysine biosynthesis
- L-Aspartate 4-semialdehyde + Pyruvate -> (2S,4S)-4-Hydroxy-2,3,4,5-tetrahydrodipicolinate + H2O + H+ in the cytoplasm. 4-hydroxy-tetrahydrodipicolinate synthase, encoded by LA14_0878.
- (2S,4S)-4-Hydroxy-2,3,4,5-tetrahydrodipicolinate + H+ + NADPH -> H2O + NADP+ + 2,3,4,5-Tetrahydrodipicolinate in the cytoplasm. 4-hydroxy-tetrahydrodipicolinate reductase, encoded by LA14_0879.

Oxidative Phosphorylation
- ATP [cytoplasm] + H2O [cytoplasm] + 3 H+ [cytoplasm] <-> ADP [cytoplasm] + 4 H+ [extracellular] + Phosphate [cytoplasm]. ATP synthase (four protons for one ATP) (EC 3.6.3.14), encoded by LA14_0801 or LA14_0799.
- H+ + NADPH + Oxidized thioredoxin -> NADP+ + Reduced thioredoxin in the cytoplasm. Thioredoxin reductase  NADPH (EC 1.6.4.5, 1.8.1.9), encoded by LA14_0706 or LA14_1890.

Butanoate metabolism
- H+ + Bicarbonate <-> CO2 + H2O in the cytoplasm. HCO3 equilibration reaction (EC 4.2.1.1), no gene assigned.
- Butanal + CoA + NAD+ -> Butanoyl-CoA + H+ + NADH in the cytoplasm. Butyryl-coA reductase (NADH) (EC 1.2.1.10, 1.2.1.57, 1.2.1.87), encoded by LA14_0489.

tRNA Metabolism
- ATP + L-Glutamate + TRNA(Gln) -> AMP + L-Glutamyl-tRNA(Gln) + H+ + Diphosphate in the cytoplasm. Glutamyl-tRNA synthetase (Gln) (EC 6.1.1.24), encoded by LA14_0344.

Nucleotides and nucleic acids
- ATP + N2-Formyl-N1-(5-phospho-D-ribosyl)glycinamide + L-Glutamine + H2O -> ADP + 2-(Formamido)-N1-(5-phospho-D-ribosyl)acetamidine + L-Glutamate + 2 H+ + Phosphate in the cytoplasm. Phosphoribosylformylglycinamidine synthase (EC 6.3.5.3), encoded by LA14_1548 or LA14_1549 or LA14_1550.
- ATP + 2-(Formamido)-N1-(5-phospho-D-ribosyl)acetamidine -> ADP + 5-amino-1-(5-phospho-D-ribosyl)imidazole + H+ + Phosphate in the cytoplasm. Phosphoribosylaminoimidazole synthetase (EC 6.3.3.1), encoded by LA14_1546.

Folate biosynthesis
- ATP + L-Glutamate + 5,6,7,8-Tetrahydrofolate -> ADP + H+ + Phosphate + Tetrahydrofolyl Glu 2 in the cytoplasm. Tetrahydrofolate:L-glutamate gamma-ligase (ADP-forming) (EC 6.3.2.17), encoded by LA14_0819.
- ATP + L-Glutamate + Tetrahydrofolyl Glu 2 <-> THF-polyglutamate + ADP + Phosphate in the cytoplasm. ATP + THF-polyglutamate(n) + L-Glutamate <=> ADP + Orthophosphate + THF-polyglutamate(n+1), encoded by LA14_0819.

Nicotinate and nicotinamide metabolism
- H2O + N Ribosylnicotinamide -> H+ + Nicotinamide + D-Ribose in the cytoplasm. Nicotinamide-beta-riboside + H2O => Nicotinamide + D-Ribose, encoded by LA14_0887.

Alanine and aspartate metabolism;Nitrogen metabolism
- L-Asparagine + H2O -> Ammonium + L-Aspartate in the cytoplasm. Asparaginase (EC 3.5.1.1, 3.5.1.38, 3.5.5.4), encoded by LA14_1688.

Pyruvate Met
- Acetyl phosphate + H2O -> Acetate + H+ + Phosphate in the cytoplasm. Acylphosphatase (2) (EC 3.6.1.7), encoded by LA14_1516.

Thiamine metabolism
- L-Cysteine + Cysteine enzyme <-> L-Alanine + Sulfocysteine enzyme in the cytoplasm. [Enzyme]-cysteine + L-Cysteine <=> [Enzyme]-S-sulfanylcysteine + L-Alanine, encoded by LA14_0814 or LA14_1187.
- ATP + Thiamin -> AMP + H+ + Thiamine diphosphate in the cytoplasm. Thiamine diphosphokinase (EC 2.7.6.2), encoded by LA14_1315.

Methylglyoxal Metabolism
- L-Lactaldehyde + NADP+ <-> H+ + Methylglyoxal + NADPH in the cytoplasm. L-Lactaldehyde:NADP+ 1-oxidoreductase (EC 1.1.1.283, 1.2.1.49), encoded by LA14_0957 or LA14_1040 or LA14_0590 or LA14_1051 or LA14_1042.

Biosynthesis of steroids
- Glyceraldehyde 3-phosphate + H+ + Pyruvate -> CO2 + 1-deoxy-D-xylulose 5-phosphate in the cytoplasm. 1-deoxy-D-xylulose-5-phosphate synthase (EC 2.2.1.7), encoded by LA14_0353.
- Farnesyl diphosphate + Isopentenyl diphosphate -> Geranylgeranyl diphosphate + Diphosphate in the cytoplasm. Geranylgeranyl diphosphate synthase (EC 2.5.1.29), encoded by LA14_1328.

Sterol Biosynthesis
- CoA + R Mevalonate + 2 NADP+ <-> 2 H+ + Hydroxymethylglutaryl CoA + 2 NADPH in the cytoplasm. Hydroxymethylglutaryl CoA reductase (EC 1.1.1.34), encoded by LA14_0656.
- ATP + R Mevalonate -> R 5 Phosphomevalonate + ADP + H+ in the cytoplasm. Mevalonate kinase atp (EC 2.7.1.36), encoded by LA14_1178.

Biomass and maintenance functions
- ATP + H2O -> ADP + H+ + Phosphate in the cytoplasm. ATP maintenance requirement (EC 3.6.1.15, 3.6.1.3, 3.6.1.5), encoded by LA14_0411 or LA14_0646 or LA14_0058 or LA14_0260.

Glycine and Serine Metabolism
- Glycine + H2O + 5,10-Methylenetetrahydrofolate <-> L-Serine + 5,6,7,8-Tetrahydrofolate in the cytoplasm. Glycine hydroxymethyltransferase  reversible (EC 2.1.2.1), encoded by LA14_0254.

Glycine, serine and threonine metabolism;Lysine biosynthesis
- L-Aspartate + ATP -> 4-Phospho-L-aspartate + ADP in the cytoplasm. Aspartate kinase (EC 2.7.2.4), encoded by LA14_0874 or LA14_1221.
- 4-Phospho-L-aspartate + H+ + NADPH -> L-Aspartate 4-semialdehyde + NADP+ + Phosphate in the cytoplasm. Aspartate-semialdehyde dehydrogenase (EC 1.2.1.11), encoded by LA14_0881.

Urea cycle/amino group metabolism
- L-Arginine + H2O -> L Ornithine + Urea in the cytoplasm. Arginase (m) (EC 3.5.3.1), encoded by LA14_1564 or LA14_1037.

Teichoic acid biosynthesis
- CTP + Glycerol 3-phosphate + H+ <-> CDPglycerol + Diphosphate in the cytoplasm. Glycerol-3-phosphate cytidylyltransferase (EC 2.7.7.39), encoded by LA14_0544.

Sulfur metabolism
- H2O + L-Homocysteine -> 2-Oxobutanoate + Ammonium + Hydrogen sulfide in the cytoplasm. L-Homocysteine + H2O => Hydrogen sulfide + Ammonia + 2-Oxobutanoate, encoded by LA14_1102.

Other Amino Acid Metabolism
- Choline + NAD+ -> Betaine aldehyde + H+ + NADH in the cytoplasm. Choline dehydrogenase (EC 1.1.1, 1.1.1.1), encoded by LA14_1126 or LA14_0489.

Raffinose Metabolism
- H2O + Raffinose -> Beta-D-fructose + Melibiose in the cytoplasm. Raffinose hydrolyzing enzyme (EC 3.2.1.26), encoded by LA14_0531 or LA14_0396.

Carbohydrate Metabolism
- Alpha D-glucose <-> Beta-D-Glucose in the cytoplasm. Alpha-D-Glucose 1-epimerase, encoded by galM.